One subsystem of AGORA2 Campylobacter jejuni subsp jejuni 53161, a genome-scale metabolic model of Campylobacter jejuni subsp jejuni 53161, version 2.01: 5 reactions and 2 genes.

1. Chloramphenicol Microbiota nitroreduction
   Chloramphenicol + proton + Nicotinamide adenine dinucleotide phosphate - reduced ⇌ Water + Nicotinamide adenine dinucleotide phosphate + Nitrosochloramphenicol  (cytosol)
   Genes: 889220.3.829.peg or 889220.3.830.peg

2. Cytochrome Cbb3 oxidase (Ubiquinol), periplasmatic
   4 proton [cytosol] + 0.5 O2 [cytosol] + Ubiquinol-8 [cytosol] → Water [cytosol] + 4 proton [periplasm] + Ubiquinone-8 [cytosol]

3. Clonazepam Microbiota nitroreduction
   Clonazepam + 3 proton + 3 Nicotinamide adenine dinucleotide phosphate - reduced ⇌ 7-Aminoclonazepam + 2 Water + 3 Nicotinamide adenine dinucleotide phosphate  (cytosol)
   Genes: 889220.3.829.peg or 889220.3.830.peg

4. H+/K+ Gastric/Non-Gastric P-ATPase And ABC ATPase, periplasmatic, EC 3.6.3.10, 3.6.3.12
   ATP [cytosol] + Water [cytosol] + potassium [periplasm] → ADP [cytosol] + proton [periplasm] + potassium [cytosol] + hydrogenphosphate [cytosol]

5. Nitrazepam Microbiota nitroreduction
   3 proton + 3 Nicotinamide adenine dinucleotide phosphate - reduced + Nitrazepam, Benzalin, Neozepam ⇌ 7-Amino Nitrozepam + 2 Water + 3 Nicotinamide adenine dinucleotide phosphate  (cytosol)
   Genes: 889220.3.829.peg or 889220.3.830.peg

Genes: 889220.3.829.peg, 889220.3.830.peg

Subsystem: Drug metabolism